One subsystem of AGORA2 Helicobacter pylori NQ4216, a genome-scale metabolic model of Helicobacter pylori NQ4216, version 2.01: 19 reactions and 16 genes.
Reactions are grouped by the subsystem they have in other AGORA2 strains.

- D-Arabinose <=> D-ribulose in the cytoplasm. arabinose isomerase (EC 5.3.1.3), no gene assigned.
- ATP + D-ribulose <=> ADP + H+ + D-ribulose 5-phosphate(2-) in the cytoplasm. D-ribulokinase (reversible) (EC 2.7.1.16, 2.7.1.47), encoded by AYS48_RS01445 or WP_000737640.1.
- D-ribulose 5-phosphate(2-) <=> D-xylulose 5-phosphate(2-) in the cytoplasm. Ribulose 5-Phosphate 3-Epimerase (EC 5.1.3.1), encoded by WP_000861473.1 or AYS48_RS00600.
- H+ + Thiamine diphosphate + D-xylulose 5-phosphate(2-) <=> alpha,beta-Dihydroxyethyl-ThDP + Glyceraldehyde 3-phosphate in the cytoplasm. D-xylulose-5-phosphate:thiamin diphosphate glycolaldehydetransferase, encoded by WP_001872621.1.
- Glyceraldehyde 3-phosphate + Sedoheptulose 7-phosphate <=> D-Erythrose 4-phosphate + D-Fructose 6-phosphate in the cytoplasm. Transaldolase (EC 2.2.1.2), encoded by 992023.3.71_41.peg.
- Sedoheptulose 1,7-bisphosphate <=> Dihydroxyacetone phosphate + D-Erythrose 4-phosphate in the cytoplasm. Sedoheptulose 1,7-bisphosphate D-glyceraldehyde-3-phosphate-lyase (EC 4.1.2.13), encoded by AYS48_RS01785.
- D-Erythrose 4-phosphate + D-xylulose 5-phosphate(2-) <=> D-Fructose 6-phosphate + Glyceraldehyde 3-phosphate in the cytoplasm. Transketolase (EC 2.2.1.1), encoded by 992023.3.562_42.peg.
- alpha-D-Ribose 5-phosphate + D-xylulose 5-phosphate(2-) <=> Glyceraldehyde 3-phosphate + Sedoheptulose 7-phosphate in the cytoplasm. Transketolase (EC 2.2.1.1), encoded by 992023.3.562_42.peg.
- alpha-D-Ribose 5-phosphate <=> D-ribulose 5-phosphate(2-) in the cytoplasm. Ribose-5-Phosphate Isomerase (EC 5.3.1.6), encoded by 992023.3.900_40.peg.
- beta-D-glucose 6-phosphate + NADP+ <=> 6-phospho-D-glucono-1,5-lactone + H+ + NADPH in the cytoplasm. beta-D-Glucose-6-phosphateNADP+ 1-oxoreductase (EC 1.1.1.49), encoded by 992023.3.664_46.peg.
- D-Glucose 6-phosphate + NADP+ <=> 6-phospho-D-glucono-1,5-lactone + H+ + NADPH in the cytoplasm. Glucose 6-Phosphate Dehydrogenase (EC 1.1.1.363, 1.1.1.49), encoded by 992023.3.664_46.peg.
- 6-phospho-D-glucono-1,5-lactone + H2O => 6-Phospho-D-gluconate + H+ in the cytoplasm. 6-Phosphogluconolactonase (EC 3.1.1.31), encoded by 992023.3.663_31.peg.
- 6-Phospho-D-gluconate => 2-Dehydro-3-deoxy-D-gluconate 6-phosphate + H2O in the cytoplasm. 6-phosphogluconate dehydratase (EC 4.2.1.12), encoded by 992023.3.665_2.peg.
- 2-Dehydro-3-deoxy-D-gluconate 6-phosphate => Glyceraldehyde 3-phosphate + Pyruvate in the cytoplasm. 2-dehydro-3-deoxy-phosphogluconate aldolase (EC 4.1.2.14), no gene assigned.
- D-glucose [periplasm] + H2O [periplasm] + Ubiquinone-8 [cytoplasm] => D-gluconate [periplasm] + H+ [periplasm] + Ubiquinol-8 [cytoplasm]. Glucose dehydrogenase (ubiquinone-8 as acceptor), periplasmatic, no gene assigned.
- ATP + D-gluconate => 6-Phospho-D-gluconate + ADP + H+ in the cytoplasm. gluconokinase (EC 2.7.1.12), no gene assigned.
- alpha-D-Ribose 1-phosphate <=> alpha-D-Ribose 5-phosphate in the cytoplasm. Phosphopentomutase (EC 5.4.2.-, 5.4.2.2, 5.4.2.7), encoded by WP_001172169.1 or AYS48_RS06750.
- ATP + alpha-D-Ribose 5-phosphate <=> AMP + H+ + 5-Phospho-alpha-D-ribose 1-diphosphate in the cytoplasm. Phosphoribosylpyrophosphate Synthetase (EC 2.7.6.1), encoded by AYS48_RS05185 or WP_001872783.1.
- 2-Deoxy-D-ribose 1-phosphate <=> 2-deoxy-D-ribose 5-phosphate(2-) in the cytoplasm. 2-Deoxy-D-Ribose 1-Phosphate 1, 5-Phosphomutase Ec:5.4.2.7, encoded by WP_001172169.1 or AYS48_RS06750.

Genes: 992023.3.665_2.peg, AYS48_RS01785, 992023.3.664_46.peg, 992023.3.663_31.peg, WP_001172169.1, AYS48_RS06750, AYS48_RS05185, WP_001872783.1, AYS48_RS01445, WP_000737640.1, WP_000861473.1, AYS48_RS00600, 992023.3.900_40.peg, 992023.3.71_41.peg, WP_001872621.1, 992023.3.562_42.peg

Subsystem: Pentose phosphate pathway